# Pentose phosphate pathway - Salmonella enterica subsp. enterica serovar Enteritidis EC20090332
KEGG pathway senv00030
Organism: Salmonella enterica subsp. enterica serovar Enteritidis EC20090332 (Prokaryotes > Bacteria > Enterobacteria > Salmonella)
Derived from the reference map by orthology, which does not show that the pathway is active here.
Class: Metabolism > Carbohydrate metabolism

Pentose phosphate pathway (Pentose phosphate cycle) (module M00004, complete in this genome):
(1) beta-D-Glucose 6-phosphate => D-Glucono-1,5-lactone 6-phosphate. beta-D-Glucose 6-phosphate + NADP+ <=> D-Glucono-1,5-lactone 6-phosphate + NADPH + H+ (R02736, EC 1.1.1.363, 1.1.1.49). Catalysed by glucose-6-phosphate 1-dehydrogenase: AU39_05770. Alternatively: beta-D-Glucose 6-phosphate + NAD+ <=> D-Glucono-1,5-lactone 6-phosphate + NADH + H+ (R10907, EC 1.1.1.363). Catalysed by glucose-6-phosphate 1-dehydrogenase: AU39_05770.
(2) D-Glucono-1,5-lactone 6-phosphate => 6-Phospho-D-gluconate. D-Glucono-1,5-lactone 6-phosphate + H2O <=> 6-Phospho-D-gluconate (R02035, EC 3.1.1.31). Catalysed by 6-phosphogluconolactonase: AU39_03790.
(3) 6-Phospho-D-gluconate => D-Ribulose 5-phosphate. 6-Phospho-D-gluconate + NADP+ <=> D-Ribulose 5-phosphate + CO2 + NADPH + H+ (R01528, EC 1.1.1.44). Catalysed by 6-phosphogluconate dehydrogenase: AU39_10505. Alternatively: 6-Phospho-D-gluconate + NAD+ <=> D-Ribulose 5-phosphate + CO2 + NADH + H+ (R10221, EC 1.1.1.343). Catalysed by 6-phosphogluconate dehydrogenase: AU39_10505.
(4) D-Ribulose 5-phosphate <=> D-Xylulose 5-phosphate (R01529, EC 5.1.3.1). Catalysed by ribulose-phosphate 3-epimerase: AU39_17080, AU39_20040.
(5) From the product of step 3: D-Ribulose 5-phosphate <=> D-Ribose 5-phosphate. D-Ribose 5-phosphate <=> D-Ribulose 5-phosphate (R01056, EC 5.3.1.6). Catalysed by ribose 5-phosphate isomerase A: AU39_14775.
(6) D-Ribose 5-phosphate + D-Xylulose 5-phosphate <=> Sedoheptulose 7-phosphate + D-Glyceraldehyde 3-phosphate. Sedoheptulose 7-phosphate + D-Glyceraldehyde 3-phosphate <=> D-Ribose 5-phosphate + D-Xylulose 5-phosphate (R01641, EC 2.2.1.1). Catalysed by transketolase: AU39_11750, AU39_11755, AU39_12455, AU39_14840.
(7) Sedoheptulose 7-phosphate + D-Glyceraldehyde 3-phosphate <=> D-Erythrose 4-phosphate + D-Fructose 6-phosphate (R08575, EC 2.2.1.2). Catalysed by transaldolase: AU39_00025, AU39_12450.
(8) D-Erythrose 4-phosphate + D-Xylulose 5-phosphate <=> D-Fructose 6-phosphate + D-Glyceraldehyde 3-phosphate. D-Fructose 6-phosphate + D-Glyceraldehyde 3-phosphate <=> D-Erythrose 4-phosphate + D-Xylulose 5-phosphate (R01067, EC 2.2.1.1). Catalysed by transketolase: AU39_11750, AU39_11755, AU39_12455, AU39_14840.
(9) D-Fructose 6-phosphate <=> alpha-D-Glucose 6-phosphate. alpha-D-Glucose 6-phosphate <=> D-Fructose 6-phosphate (R13199, EC 5.3.1.9). Catalysed by glucose-6-phosphate isomerase: pgi (AU39_20670).
(10) alpha-D-Glucose 6-phosphate <=> beta-D-Glucose 6-phosphate (R02739, EC 5.3.1.9). Catalysed by glucose-6-phosphate isomerase: pgi.

Entner-Doudoroff pathway, glucose-6P => glyceraldehyde-3P + pyruvate (module M00008, complete in this genome):
(1) beta-D-Glucose 6-phosphate => D-Glucono-1,5-lactone 6-phosphate. Reaction R02736 (AU39_05770), as in step 1 of module M00004.
(2) D-Glucono-1,5-lactone 6-phosphate => 6-Phospho-D-gluconate. Reaction R02035 (AU39_03790), as in step 2 of module M00004.
(3) 6-Phospho-D-gluconate => 2-Dehydro-3-deoxy-6-phospho-D-gluconate. 6-Phospho-D-gluconate <=> 2-Dehydro-3-deoxy-6-phospho-D-gluconate + H2O (R02036, EC 4.2.1.12). Catalysed by phosphogluconate dehydratase: AU39_05775.
(4) 2-Dehydro-3-deoxy-6-phospho-D-gluconate <=> D-Glyceraldehyde 3-phosphate + Pyruvate (R05605, EC 4.1.2.14). Catalysed by 2-dehydro-3-deoxyphosphogluconate aldolase / (4S)-4-hydroxy-2-oxoglutarate aldolase: AU39_05780; 2-dehydro-3-deoxy-phosphogluconate aldolase: AU39_18520.

Formaldehyde assimilation, ribulose monophosphate pathway (module M00345, partly present):
(1) D-Ribulose 5-phosphate + Formaldehyde <=> D-arabino-Hex-3-ulose 6-phosphate. Reaction R05338. No gene is listed for this step.
(2) D-arabino-Hex-3-ulose 6-phosphate <=> D-Fructose 6-phosphate. Reaction R05339. No gene is listed for this step.
(3) D-Fructose 6-phosphate => D-Fructose 1,6-bisphosphate. ATP + D-Fructose 6-phosphate <=> ADP + D-Fructose 1,6-bisphosphate (R00756, EC 2.7.1.11). Catalysed by 6-phosphofructokinase 1: AU39_19950; 6-phosphofructokinase 2: AU39_08900.
(4) D-Fructose 1,6-bisphosphate <=> D-Glyceraldehyde 3-phosphate. D-Fructose 1,6-bisphosphate <=> Glycerone phosphate + D-Glyceraldehyde 3-phosphate (R01068, EC 4.1.2.13). Catalysed by fructose-bisphosphate aldolase, class II: AU39_14800; fructose-bisphosphate aldolase, class I: AU39_10795.

Further reactions:
* D-Ribose 5-phosphate <=> 5-Phospho-alpha-D-ribose 1-diphosphate. ATP + D-Ribose 5-phosphate <=> AMP + 5-Phospho-alpha-D-ribose 1-diphosphate (R01049, EC 2.7.6.1). Catalysed by ribose-phosphate pyrophosphokinase: AU39_06455.
* 2-Dehydro-3-deoxy-D-gluconate => 2-Dehydro-3-deoxy-6-phospho-D-gluconate. ATP + 2-Dehydro-3-deoxy-D-gluconate <=> ADP + 2-Dehydro-3-deoxy-6-phospho-D-gluconate (R01541, EC 2.7.1.45). Catalysed by 2-dehydro-3-deoxygluconokinase: AU39_17720.
* D-Fructose 1,6-bisphosphate => D-Fructose 6-phosphate. D-Fructose 1,6-bisphosphate + H2O <=> D-Fructose 6-phosphate + Orthophosphate (R00762, EC 3.1.3.11). Catalysed by fructose-1,6-bisphosphatase II: AU39_20065; fructose-1,6-bisphosphatase I: AU39_21640.
* alpha-D-Glucose 6-phosphate <=> beta-D-Fructose 6-phosphate (R02740, EC 5.3.1.9). Catalysed by glucose-6-phosphate isomerase: pgi.
* D-Gluconic acid => 6-Phospho-D-gluconate. ATP + D-Gluconic acid <=> ADP + 6-Phospho-D-gluconate (R01737, EC 2.7.1.12). Catalysed by gluconokinase: gntK (AU39_17365), idnK (AU39_21890).
* D-Gluconic acid <=> 2-Keto-D-gluconic acid. D-Gluconic acid + NADP+ <=> 2-Keto-D-gluconic acid + NADPH + H+ (R01739, EC 1.1.1.215). Catalysed by glyoxylate/hydroxypyruvate/2-ketogluconate reductase: AU39_17910.
* D-Ribose <=> D-Ribose 5-phosphate. ATP + D-Ribose <=> ADP + D-Ribose 5-phosphate (R01051, EC 2.7.1.15). Catalysed by ribokinase: AU39_18620, AU39_19080.
* alpha-D-Ribose 1-phosphate <=> D-Ribose 5-phosphate (R01057, EC 5.4.2.2, 5.4.2.7). Catalysed by phosphoglucomutase: AU39_03410; phosphopentomutase: AU39_22385.
* 2-Deoxy-D-ribose 1-phosphate <=> 2-Deoxy-D-ribose 5-phosphate (R02749, EC 5.4.2.7). Catalysed by phosphopentomutase: AU39_22385.
* 2-Deoxy-D-ribose 5-phosphate <=> D-Glyceraldehyde 3-phosphate. 2-Deoxy-D-ribose 5-phosphate <=> D-Glyceraldehyde 3-phosphate + Acetaldehyde (R01066, EC 4.1.2.4). Catalysed by deoxyribose-phosphate aldolase: AU39_22375.
* Deoxyribose <=> 2-Deoxy-D-ribose 5-phosphate. 2-Deoxy-D-ribose 5-phosphate + ADP <=> Deoxyribose + ATP (R02750, EC 2.7.1.15, 2.7.1.229). Catalysed by ribokinase: AU39_18620, AU39_19080.
* D-Glucose => D-Glucono-1,5-lactone. D-Glucose + Ubiquinone <=> D-Glucono-1,5-lactone + Ubiquinol (R06620, EC 1.1.5.2). Catalysed by quinoprotein glucose dehydrogenase: AU39_00865.
* 2-Amino-2-deoxy-D-gluconate => D-Glucosaminate-6-phosphate. 2-Amino-2-deoxy-D-gluconate + Protein N(pi)-phospho-L-histidine <=> D-Glucosaminate-6-phosphate + Protein histidine (R10407, EC 2.7.1.203). Catalysed by D-glucosaminate PTS system EIIA component: AU39_18545; D-glucosaminate PTS system EIIB component: AU39_18540; D-glucosaminate PTS system EIIC component: AU39_18535; D-glucosaminate PTS system EIID component: AU39_18530.
* D-Glucosaminate-6-phosphate => 2-Dehydro-3-deoxy-6-phospho-D-gluconate. D-Glucosaminate-6-phosphate <=> 2-Dehydro-3-deoxy-6-phospho-D-gluconate + Ammonia (R10408, EC 4.3.1.29). Catalysed by D-glucosaminate-6-phosphate ammonia-lyase: AU39_18525.

Modules complete in this genome:
* Glucuronate degradation, glucuronate => pyruvate + glyceraldehyde-3P (M00061)
* Pentose phosphate pathway (Pentose phosphate cycle) (M00004)
* PRPP biosynthesis, ribose-5P => PRPP (M00005)
* Pentose phosphate pathway, oxidative phase, glucose-6P => ribulose-5P (M00006)
* Pentose phosphate pathway, non-oxidative phase, fructose-6P => ribose-5P (M00007)
* Entner-Doudoroff pathway, glucose-6P => glyceraldehyde-3P + pyruvate (M00008)
